Path2Models BMID000000140995: Glycine, serine and threonine metabolism
Organism: Caldicellulosiruptor bescii (strain ATCC BAA-1888 / DSM 6725 / Z-1320)
25 reactions and 41 genes.
The model assigns no subsystems; reactions are grouped by the KEGG pathway of their KEGG reaction, so a group may be only a fragment of its pathway. Arrows are two-way because the pipeline did not curate directions.

reaction | equation | compartment | EC | gene rule | PMID
ATP:L-aspartate 4-phosphotransferase | ATP + L-aspartate(1-) <-> 4-phosphonato-L-aspartic acid(2-) + ADP | intracellular | 2.7.2.4 | ATHE_RS09840 [Athe_1961] or MetaCyc_GH8H_2000_MONOMER | -
L-Aspartate-4-semialdehyde:NADP+ oxidoreductase (phosphorylating) | H(+) + 4-phosphonato-L-aspartic acid(2-) + NADPH <-> L-aspartate 4-semialdehyde + NADP(+) + phosphate | intracellular | 1.2.1.11 | ATHE_RS05680 [Athe_1135] or MetaCyc_GH8H_1154_MONOMER | -
L-Homoserine:NAD+ oxidoreductase | H(+) + NADH(2-) + L-aspartate 4-semialdehyde <-> L-homoserine zwitterion + NAD(+) | intracellular | 1.1.1.3 | ATHE_RS09830 [Athe_1959] | -
ATP:L-homoserine O-phosphotransferase | H(+) + O-phosphonato-L-homoserine(2-) + ADP <-> ATP + L-homoserine zwitterion | intracellular | 2.7.1.39 | thrB [Athe_1960] or MetaCyc_GH8H_1999_MONOMER | -
L-homoserine:NADP+ oxidoreductase | H(+) + L-aspartate 4-semialdehyde + NADPH <-> L-homoserine zwitterion + NADP(+) | intracellular | 1.1.1.3 | ATHE_RS09830 [Athe_1959] or MetaCyc_GH8H_1998_MONOMER | -
3-Phospho-D-glycerate:NAD+ 2-oxidoreductase | H(+) + NADH(2-) + 3-phospho-hydroxypyruvate <-> 3-phospho-D-glycerate + NAD(+) | intracellular | 1.1.1.95 | ATHE_RS10025 [Athe_1994] or serA [Athe_2125] or MetaCyc_GH8H_2168_MONOMER | -
2-Phospho-D-glycerate 2,3-phosphomutase | 3-phospho-D-glycerate <-> 2-phospho-D-glycerate | intracellular | 5.4.2.1, 5.4.2.4 | ATHE_RS06605 [Athe_1322] or ATHE_RS06895 [Athe_1381] or gpmI [Athe_1404] or MetaCyc_GH8H_1341_MONOMER or MetaCyc_GH8H_1400_MONOMER or MetaCyc_GH8H_1423_MONOMER | -
ATP:(R)-glycerate 3-phosphotransferase | H(+) + 3-phospho-D-glycerate + ADP <-> D-glycerate + ATP | intracellular | 2.7.1.31 | ATHE_RS10400 [Athe_2071] or MetaCyc_GH8H_2113_MONOMER | -
dihydrolipoylprotein:NAD+ oxidoreductase | H(+) + NADH(2-) + lipoylprotein <-> dihydrolipoylprotein + NAD(+) | intracellular | 1.8.1.4 | lpdA [Athe_0703] | -
S-aminomethyldihydrolipoylprotein:(6S)-tetrahydrofolate aminomethyltransferase (ammonia-forming) | NH4(+) + dihydrolipoylprotein + (6R)-5,10-methylenetetrahydrofolate <-> (6S)-5,6,7,8-tetrahydrofolate + S(8)-aminomethyldihydrolipoylprotein | intracellular | 2.1.2.10 | ATHE_RS05305 [Athe_1060] | -
5,10-Methylenetetrahydrofolate:glycine hydroxymethyltransferase | (6R)-5,10-methylenetetrahydrofolate + H2O + glycine <-> L-serine + (6S)-5,6,7,8-tetrahydrofolate | intracellular | 2.1.2.1 | ATHE_RS05305 [Athe_1060] or MetaCyc_GH8H_1079_MONOMER | -
L-serine hydro-lyase [adding 1-C-(indol-3-yl)glycerol 3-phosphate; L-tryptophan and glyceraldehyde-3-phosphate-forming] | H2O + D-glyceraldehyde 3-phosphate + L-tryptophan zwitterion <-> L-serine + (1S,2R)-1-C-(indol-3-yl)glycerol 3-phosphate(2-) | intracellular | 4.2.1.20 | ATHE_RS00135 [Athe_0031] or trpA [Athe_1690] or trpB [Athe_1691] or MetaCyc_GH8H_31_MONOMER or MetaCyc_GH8H_1723_MONOMER or MetaCyc_GH8H_1722_MONOMER | -
L-Serine:glyoxylate aminotransferase | L-serine + glyoxylate <-> glycine + 3-hydroxypyruvate | intracellular | 2.6.1.45 | ATHE_RS05305 [Athe_1060] | -
Acetyl-CoA:glycine C-acetyltransferase | H(+) + CoA + L-2-amino-3-oxobutanoate <-> acetyl-CoA(4-) + glycine | intracellular | 2.3.1.29, 2.3.1.37 | ATHE_RS11105 [Athe_2207] or MetaCyc_GH8H_2253_MONOMER | -
L-serine hydro-lyase (adding homocysteine; L-cystathionine-forming) | H2O + L-cystathionine dizwitterion <-> homocysteine zwitterion + L-serine | intracellular | 4.2.1.22 | MetaCyc_GH8H_1645_MONOMER | -
Trimethylaminoacetate:L-homosysteine S-methyltransferase | homocysteine zwitterion + betaine <-> N,N-dimethylglycine zwitterion + L-methionine zwitterion | intracellular | 2.1.1.5 | ATHE_RS01580 [Athe_0324] or ATHE_RS01585 [Athe_0325] or ATHE_RS03725 [Athe_0749] or metE [Athe_2549] or ATHE_RS13030 [Athe_2582] | -
L-serine ammonia-lyase | NH4(+) + pyruvate <-> L-serine | intracellular | 4.2.1.13, 4.3.1.15, 4.3.1.17, 4.3.1.19 | - | -
CDP-diacylglycerol:L-serine 3-phosphatidyltransferase | H(+) + CMP + 3-sn-phosphatidyl-L-serine <-> a CDP-diacylglycerol + L-serine | intracellular | 2.7.8.8 | - | -
O-phospho-L-serine phosphohydrolase | H2O + O-phospho-L-serine <-> L-serine + phosphate | intracellular | 3.1.3.2, 3.1.3.26, 3.1.3.3, 3.1.3.8 | - | -
L-threonine:NAD+ oxidoreductase | 2 H(+) + NADH(2-) + L-2-amino-3-oxobutanoate <-> L-threonine zwitterion + NAD(+) | intracellular | 1.1.1.103 | MetaCyc_GH8H_2252_MONOMER or MetaCyc_GH8H_547_MONOMER | -
O-phospho-L-homoserine phosphate-lyase (adding water;L-threonine-forming) | O-phosphonato-L-homoserine(2-) + H2O <-> L-threonine zwitterion + phosphate | intracellular | 4.2.3.1, 4.2.99.2 | thrC [Athe_0655] or MetaCyc_GH8H_666_MONOMER | -
L-threonine ammonia-lyase (2-oxobutanoate-forming) | NH4(+) + 2-oxobutanoate <-> L-threonine zwitterion | intracellular | 4.3.1.19 | - | -
L-cystathionine cysteine-lyase (deaminating; 2-oxobutanoate-forming) | H2O + L-cystathionine dizwitterion <-> NH4(+) + 2-oxobutanoate + L-cysteine zwitterion | intracellular | 4.4.1.1 | MetaCyc_GH8H_1645_MONOMER | -
aminoacetone:oxygen oxidoreductase(deaminating) | NH4(+) + hydrogen peroxide + methylglyoxal <-> ammonioacetone + H2O + dioxygen | intracellular | 1.4.3.21, 1.4.3.4 | - | -
3-Phosphoserine:2-oxoglutarate aminotransferase | 2-oxoglutarate + O-phospho-L-serine <-> 3-phospho-hydroxypyruvate + L-glutamate | intracellular | 2.6.1.52 | MetaCyc_GH8H_2169_MONOMER | -